Lactobacillus apodemi DSM 16634 = JCM 16172 (Tjmoutinho/Lactobacillus): Fatty acid biosynthesis
Organism: Ligilactobacillus apodemi DSM 16634 = JCM 16172
19 reactions and 6 genes.
The model file names no subsystems; reactions are grouped by the subsystem or pathway that their identifiers have in BiGG, VMH, KEGG or MetaCyc, so a group may be only a fragment of its pathway.

1. Dodecanoyl-[acyl-carrier protein]:malonyl-CoA C-acyltransferase(decarboxylating, oxoacyl- and enoyl-reducing) (rxn05324_c), EC 1.3.1.9, 2.3.1.86
   NADH + 2 H+ + (2E)-Dodecenoyl-[acp] => NAD + Dodecanoyl-ACP  (cytosol)
   Genes: 1423724_._4_._peg_._1599

2. dodecanoyl-[acyl-carrier-protein]:malonyl-[acyl-carrier-protein] C-acyltransferase (decarboxylating) (rxn05345_c), EC 2.3.1.179, 2.3.1.180, 2.3.1.41
   Dodecanoyl-ACP + Malonyl-acyl-carrierprotein- => CO2 + 3-oxotetradecanoyl-acp + ACP  (cytosol)
   Genes: (1423724_._4_._peg_._116 or 1423724_._4_._peg_._1609) and 1423724_._4_._peg_._1605

3. [Acyl-carrier-protein] acetyltransferase (rxn05458_c)
   CoA + H+ + hexadecanoyl-acp <=> Palmitoyl-CoA + ACP  (cytosol)
   Genes: 1423724_._4_._peg_._1607

4. Malonyl-CoA:[acyl-carrier-protein] S-malonyltransferase (rxn05465_c), EC 2.3.1.39, 2.3.1.85, 2.3.1.86
   H+ + Malonyl-CoA + ACP <=> CoA + Malonyl-acyl-carrierprotein-  (cytosol)
   Genes: 1423724_._4_._peg_._1607

5. butyryl-[acyl-carrier protein]:malonyl-[acyl-carrier-protein] C-acyltransferase (decarboxylating) (rxn05346_c), EC 2.3.1.179, 2.3.1.180, 2.3.1.41
   Butyryl-ACP + Malonyl-acyl-carrierprotein- => CO2 + 3-Oxohexanoyl-[acp] + ACP  (cytosol)
   Genes: (1423724_._4_._peg_._116 or 1423724_._4_._peg_._1609) and 1423724_._4_._peg_._1605

6. acetyl-CoA:[acyl-carrier-protein] S-acetyltransferase (rxn05349_c), EC 2.3.1.179, 2.3.1.180, 2.3.1.38
   Acetyl-CoA + ACP <=> CoA + Acetyl-ACP  (cytosol)
   Genes: (1423724_._4_._peg_._116 or 1423724_._4_._peg_._1609) and 1423724_._4_._peg_._1605

7. Acyl-[acyl-carrier-protein]:malonyl-[acyl-carrier-protein] C-acyltransferase (decarboxylating) (rxn05347_c), EC 2.3.1.179, 2.3.1.180, 2.3.1.41
   Malonyl-acyl-carrierprotein- + Acetyl-ACP => CO2 + Acetoacetyl-ACP + ACP  (cytosol)
   Genes: (1423724_._4_._peg_._116 or 1423724_._4_._peg_._1609) and 1423724_._4_._peg_._1605

8. hexanoyl-[acyl-carrier protein]:malonyl-[acyl-carrier-protein] C-acyltransferase (decarboxylating) (rxn05350_c), EC 2.3.1.179, 2.3.1.180, 2.3.1.41
   H+ + Hexanoyl-ACP + Malonyl-acyl-carrierprotein- => CO2 + 3-oxooctanoyl-acp + ACP  (cytosol)
   Genes: (1423724_._4_._peg_._116 or 1423724_._4_._peg_._1609) and 1423724_._4_._peg_._1605

9. Decanoyl-[acyl-carrier protein]:malonyl-[acyl-carrier-protein] C-acyltransferase (decarboxylating) (rxn05348_c), EC 2.3.1.179, 2.3.1.180, 2.3.1.41
   Decanoyl-ACP + Malonyl-acyl-carrierprotein- => CO2 + 3-oxododecanoyl-acp + ACP  (cytosol)
   Genes: (1423724_._4_._peg_._116 or 1423724_._4_._peg_._1609) and 1423724_._4_._peg_._1605

10. Tetradecanoyl-[acyl-carrier protein]:malonyl-[acyl-carrier-protein] C-acyltransferase (decarboxylating) (rxn05344_c), EC 2.3.1.179, 2.3.1.180, 2.3.1.41
   Myristoyl-ACP + Malonyl-acyl-carrierprotein- => CO2 + 3-oxohexadecanoyl-acp + ACP  (cytosol)
   Genes: (1423724_._4_._peg_._116 or 1423724_._4_._peg_._1609) and 1423724_._4_._peg_._1605

11. Octanoyl-[acyl-carrier protein]:malonyl-[acyl-carrier-protein] C-acyltransferase (decarboxylating) (rxn05343_c), EC 2.3.1.179, 2.3.1.180, 2.3.1.41
   Octanoyl-ACP + Malonyl-acyl-carrierprotein- => CO2 + 3-oxodecanoyl-acp + ACP  (cytosol)
   Genes: (1423724_._4_._peg_._116 or 1423724_._4_._peg_._1609) and 1423724_._4_._peg_._1605

12. Decanoyl-[acyl-carrier protein]:malonyl-CoA C-acyltransferase(decarboxylating, oxoacyl- and enoyl-reducing) (rxn05327_c), EC 1.3.1.9, 2.3.1.86
   NADH + 2 H+ + (2E)-Decenoyl-[acp] => NAD + Decanoyl-ACP  (cytosol)
   Genes: 1423724_._4_._peg_._1599

13. Butyryl-[acyl-carrier protein]:malonyl-CoA C-acyltransferase(decarboxylating, oxoacyl- and enoyl-reducing) (rxn05322_c), EC 1.3.1.9, 2.3.1.86
   NADH + 2 H+ + But-2-enoyl-[acyl-carrier protein] => NAD + Butyryl-ACP  (cytosol)
   Genes: 1423724_._4_._peg_._1599

14. rxn07579 (rxn07579_c), EC 1.3.1.-, 1.3.1.9
   NADH + H+ + (2E)-Octadecenoyl-[acp] <=> NAD + Stearoyl-[acyl-carrier protein]  (cytosol)
   Genes: 1423724_._4_._peg_._1599

15. Octanoyl-[acyl-carrier protein]:malonyl-CoA C-acyltransferase(decarboxylating, oxoacyl- and enoyl-reducing) (rxn05325_c), EC 1.3.1.9, 2.3.1.86
   NADH + H+ + (2E)-Octenoyl-[acp] => NAD + Octanoyl-ACP  (cytosol)
   Genes: 1423724_._4_._peg_._1599

16. Palmitate:CoA ligase (AMP-forming) (rxn00947_c), EC 6.2.1.3
   ATP + CoA + Palmitate => PPi + AMP + H+ + Palmitoyl-CoA  (cytosol)
   Genes: 1423724_._4_._peg_._1818

17. Hexadecanoyl-[acyl-carrier protein]:malonyl-CoA C-acyltransferase(decarboxylating, oxoacyl- and enoyl-reducing) (rxn05328_c), EC 1.3.1.9, 2.3.1.86
   NADH + H+ + (2E)-Hexadecenoyl-[acp] => NAD + hexadecanoyl-acp  (cytosol)
   Genes: 1423724_._4_._peg_._1599

18. Tetradecanoyl-[acyl-carrier protein]:malonyl-CoA C-acyltransferase(decarboxylating, oxoacyl- and enoyl-reducing) (rxn05323_c), EC 1.3.1.9, 2.3.1.86
   NADH + 2 H+ + (2E)-Tetradecenoyl-[acp] => NAD + Myristoyl-ACP  (cytosol)
   Genes: 1423724_._4_._peg_._1599

19. Hexanoyl-[acyl-carrier protein]:malonyl-CoA C-acyltransferase(decarboxylating, oxoacyl- and enoyl-reducing) (rxn05326_c), EC 1.3.1.9, 2.3.1.86
   NADH + H+ + (2E)-Hexenoyl-[acp] => NAD + Hexanoyl-ACP  (cytosol)
   Genes: 1423724_._4_._peg_._1599

Genes: 1423724_._4_._peg_._116, 1423724_._4_._peg_._1609, 1423724_._4_._peg_._1605, 1423724_._4_._peg_._1599, 1423724_._4_._peg_._1607, 1423724_._4_._peg_._1818